One subsystem of Path2Models BMID000000142432, a genome-scale metabolic model of Mycobacterium intracellulare (strain ATCC 13950 / DSM 43223 / JCM 6384 / NCTC 13025 / 3600): 13 reactions and 52 genes.
The model assigns no subsystems; reactions are grouped by the KEGG pathway of their KEGG reaction, so a group may be only a fragment of its pathway. Arrows are two-way because the pipeline did not curate directions.

reaction | equation | compartment | EC | gene rule | PMID
(S)-3-Hydroxybutanoyl-CoA hydro-lyase | H2O + crotonoyl-CoA(4-) <-> (S)-3-hydroxybutanoyl-CoA(4-) | intracellular | 4.2.1.-, 4.2.1.116, 4.2.1.17, 4.2.1.55 | OCU_RS26265 [OCU_02570] or echA20 [OCU_05230] or OCU_RS27735 [OCU_05570] or OCU_RS27850 [OCU_05820] or OCU_RS29210 [OCU_08540] or OCU_RS29445 [OCU_09020] or OCU_RS29725 [OCU_09580] or OCU_RS30405 [OCU_10980] or OCU_RS30410 [OCU_10990] or OCU_RS30840 [OCU_11890] or OCU_RS31765 [OCU_13850] or OCU_RS33640 [OCU_17660] or OCU_RS34575 [OCU_19620] or OCU_RS40250 [OCU_31480] or OCU_RS41510 [OCU_34070] or OCU_RS42075 [OCU_35220] or OCU_RS43145 [OCU_37380] or OCU_RS46195 [OCU_43650] or OCU_RS46205 [OCU_43670] or OCU_RS46390 [OCU_44020] or OCU_RS47150 [OCU_45610] or OCU_RS48590 [OCU_48680] | -
(S)-3-Hydroxybutanoyl-CoA:NAD+ oxidoreductase | H(+) + NADH(2-) + acetoacetyl-CoA(4-) <-> (S)-3-hydroxybutanoyl-CoA(4-) + NAD(+) | intracellular | 1.1.1.157, 1.1.1.211, 1.1.1.35 | OCU_RS29210 [OCU_08540] or OCU_RS47085 [OCU_45470] | -
2-Aminomuconate semialdehyde:NAD+ 6-oxidoreductase | H2O + 2-aminomuconic 6-semialdehyde + NAD(+) <-> 2 H(+) + NADH(2-) + 2-Aminomuconate | intracellular | 1.2.1.32 | OCU_RS32435 [OCU_15250] | -
Acetyl-CoA:acetyl-CoA C-acetyltransferase | CoA + acetoacetyl-CoA(4-) <-> 2 acetyl-CoA(4-) | intracellular | 2.3.1.16, 2.3.1.9 | fadA6 [OCU_05170] or OCU_RS27595 [OCU_05290] or OCU_RS27700 [OCU_05500] or OCU_RS28575 [OCU_07250] or OCU_RS29205 [OCU_08530] or OCU_RS29495 [OCU_09120] or OCU_RS29670 [OCU_09470] or OCU_RS30425 [OCU_11020] or OCU_RS31565 [OCU_13430] or OCU_RS31760 [OCU_13840] or OCU_RS31900 [OCU_14120] or OCU_RS32945 [OCU_16270] or OCU_RS33085 [OCU_16550] or OCU_RS35270 [OCU_21080] or OCU_RS37965 [OCU_26670] or OCU_RS43315 [OCU_37750] or OCU_RS48375 [OCU_48210] | -
R02670 | 2 H(+) + 2 hydrogen peroxide + 2 superoxide + Cinnavalininate <-> 2 3-hydroxyanthranilate + 4 dioxygen | intracellular | 1.11.1.21, 1.11.1.6 | OCU_RS41235 [OCU_33500] or OCU_RS43985 [OCU_39110] or katG [OCU_25660] | -
5-Hydroxykynurenamine:oxygen oxidoreductase(deaminating)(flavin-containing) | H2O + 5-hydroxykynurenamine + dioxygen <-> NH4(+) + H2O + hydrogen peroxide + quinoline-4,6-diol | intracellular | 1.4.3.4 | OCU_RS30705 [OCU_11590] or OCU_RS43960 [OCU_39050] | -
3-Hydroxykynurenamine:oxygen oxidoreductase(deaminating)(flavin-containing) | dioxygen + 3-Hydroxykynurenamine <-> NH4(+) + hydrogen peroxide + quinoline-4,8-diol | intracellular | 1.4.3.4 | OCU_RS30705 [OCU_11590] or OCU_RS43960 [OCU_39050] | -
5-Hydroxytryptamine:oxygen oxidoreductase(deaminating)(flavin-containing) | H(+) + H2O + serotonin + dioxygen <-> H(+) + (5-hydroxyindol-3-yl)acetaldehyde + NH4(+) + hydrogen peroxide | intracellular | 1.4.3.21, 1.4.3.22, 1.4.3.4 | OCU_RS30705 [OCU_11590] or OCU_RS43960 [OCU_39050] | -
Tryptamine:oxygen oxidoreductase(deaminating) | H(+) + H2O + dioxygen + tryptaminium <-> H(+) + NH4(+) + hydrogen peroxide + indole-3-acetaldehyde | intracellular | 1.4.3.21, 1.4.3.22, 1.4.3.4 | OCU_RS30705 [OCU_11590] or OCU_RS43960 [OCU_39050] | -
3-(indol-3-yl)pyruvate carboxy-lyase [(2-indol-3-yl)acetaldehyde-forming] | H(+) + 3-(indol-3-yl)pyruvate <-> CO(2) + indole-3-acetaldehyde | intracellular | 4.1.1.43, 4.1.1.74 | OCU_RS29175 [OCU_08470] | -
Glutaryl-CoA:(acceptor) 2,3-oxidoreductase (decarboxylating) | CO(2) + crotonoyl-CoA(4-) + a reduced electron-transfer flavoprotein <-> Electron-transferring flavoprotein + glutaryl-CoA(5-) | intracellular | 1.3.8.6, 1.3.99.7 | OCU_RS47580 [OCU_46500] | -
2-Amino-3-carboxymuconate semialdehyde carboxy-lyase | 2 H(+) + cis,cis-2-amino-3-(3-oxoprop-1-enyl)but-2-enedioate <-> CO(2) + 2-aminomuconic 6-semialdehyde | intracellular | 4.1.1.45 | OCU_RS32400 [OCU_15180] | -
Indole-3-acetamide amidohydrolase | H2O + indole-3-acetamide <-> NH4(+) + indole-3-acetate | intracellular | 3.5.1.4 | OCU_RS32595 [OCU_15590] or OCU_RS34875 [OCU_20260] or OCU_RS42375 [OCU_35820] | -

Subsystem: Tryptophan metabolism